Pathway: Metabolic pathways - Planococcus dechangensis (part 3 of 6)
KEGG pathway pdec01100
Organism: Planococcus dechangensis (Prokaryotes > Bacteria > Bacilli > Planococcus)
Genes are placed on KEGG's reference pathway by orthology. The organism may not use every step.

[C1-unit interconversion, prokaryotes (module M00140, complete in this genome)]
3) 5,10-Methenyltetrahydrofolate <=> 10-Formyltetrahydrofolate. 5,10-Methenyltetrahydrofolate + H2O <=> 10-Formyltetrahydrofolate + H+ (R01655, EC 3.5.4.9). Catalysed by methylenetetrahydrofolate dehydrogenase (NADP+) / methenyltetrahydrofolate cyclohydrolase: folD.
4) 10-Formyltetrahydrofolate <=> Tetrahydrofolate. Tetrahydrofolate + Formate + ATP <=> ADP + Orthophosphate + 10-Formyltetrahydrofolate (R00943, EC 6.3.4.3). Catalysed by formate--tetrahydrofolate ligase: H1Q58_01630.

[Formaldehyde assimilation, ribulose monophosphate pathway (module M00345, complete in this genome)]
1) D-Ribulose 5-phosphate + Formaldehyde <=> D-arabino-Hex-3-ulose 6-phosphate (R05338, EC 4.1.2.43). Catalysed by 3-hexulose-6-phosphate synthase: hxlA (H1Q58_12160).
2) D-arabino-Hex-3-ulose 6-phosphate <=> D-Fructose 6-phosphate (R05339, EC 5.3.1.27). Catalysed by 6-phospho-3-hexuloisomerase: hxlB (H1Q58_12155).
3) D-Fructose 6-phosphate <=> D-Fructose 1,6-bisphosphate. Reaction R00756 (pfkA), as in step 3 of module M00001.
4) D-Fructose 1,6-bisphosphate <=> D-Glyceraldehyde 3-phosphate. Reaction R01068 (H1Q58_04220, H1Q58_13220), as in step 4 of module M00001.

[Glycine cleavage system (module M00621, complete in this genome)]
1) Glycine + Lipoylprotein <=> [Protein]-S8-aminomethyldihydrolipoyllysine + CO2 (R03425, EC 1.4.4.2). Catalysed by glycine cleavage system P protein (glycine dehydrogenase) subunit 1: gcvPA (H1Q58_07655); glycine cleavage system P protein (glycine dehydrogenase) subunit 2: gcvPB (H1Q58_07660).
2) [Protein]-S8-aminomethyldihydrolipoyllysine + Tetrahydrofolate <=> Dihydrolipoylprotein + 5,10-Methylenetetrahydrofolate + Ammonia (R04125, EC 2.1.2.10). Catalysed by glycine cleavage system T protein (aminomethyltransferase): gcvT (H1Q58_07650).
3) Dihydrolipoylprotein <=> Lipoylprotein. Dihydrolipoylprotein + NAD+ <=> Lipoylprotein + NADH + H+ (R03815, EC 1.8.1.4). Catalysed by dihydrolipoyl dehydrogenase: lpdA.
4) From the substrate of step 2: Glycine + Tetrahydrofolate <=> Ammonia + 5,10-Methylenetetrahydrofolate. Glycine + Tetrahydrofolate + NAD+ <=> 5,10-Methylenetetrahydrofolate + Ammonia + CO2 + NADH + H+ (R01221, EC 1.4.1.27). Catalysed by glycine cleavage system P protein (glycine dehydrogenase) subunit 1: gcvPA; glycine cleavage system P protein (glycine dehydrogenase) subunit 2: gcvPB; dihydrolipoyl dehydrogenase: lpdA; glycine cleavage system T protein (aminomethyltransferase): gcvT; glycine cleavage system H protein: gcvH (H1Q58_05725).

[Galactose degradation, Leloir pathway, galactose => alpha-D-glucose-1P (module M00632, complete in this genome)]
1) D-Galactose <=> alpha-D-Galactose (R10619, EC 5.1.3.3). Catalysed by aldose 1-epimerase: H1Q58_03700.
2) alpha-D-Galactose <=> alpha-D-Galactose 1-phosphate. ATP + alpha-D-Galactose <=> ADP + alpha-D-Galactose 1-phosphate (R01092, EC 2.7.1.6). Catalysed by galactokinase: H1Q58_03690.
3) alpha-D-Galactose 1-phosphate + UDP-glucose <=> UDP-alpha-D-galactose + D-Glucose 1-phosphate. UDP-glucose + alpha-D-Galactose 1-phosphate <=> D-Glucose 1-phosphate + UDP-alpha-D-galactose (R00955, EC 2.7.7.12). Catalysed by UDPglucose--hexose-1-phosphate uridylyltransferase: galT (H1Q58_03680).
4) UDP-alpha-D-galactose <=> UDP-glucose. UDP-glucose <=> UDP-alpha-D-galactose (R00291, EC 5.1.3.2). Catalysed by UDP-glucose 4-epimerase: galE (H1Q58_03685), galE (H1Q58_12360).

[Leucine biosynthesis, 2-oxoisovalerate => 2-oxoisocaproate (module M00432, complete in this genome)]
1) 3-Methyl-2-oxobutanoic acid + Acetyl-CoA <=> alpha-Isopropylmalate. alpha-Isopropylmalate + CoA <=> Acetyl-CoA + 3-Methyl-2-oxobutanoic acid + H2O (R01213, EC 2.3.3.13). Catalysed by 2-isopropylmalate synthase: H1Q58_00640.
2) alpha-Isopropylmalate => (2R,3S)-3-Isopropylmalate. alpha-Isopropylmalate <=> 2-Isopropylmaleate + H2O (R03968, EC 4.2.1.33). Catalysed by 3-isopropylmalate/(R)-2-methylmalate dehydratase large subunit: leuC (H1Q58_00650); 3-isopropylmalate/(R)-2-methylmalate dehydratase small subunit: leuD (H1Q58_00655). Then: (2R,3S)-3-Isopropylmalate <=> 2-Isopropylmaleate + H2O (R04001, EC 4.2.1.33). Catalysed by 3-isopropylmalate/(R)-2-methylmalate dehydratase large subunit: leuC; 3-isopropylmalate/(R)-2-methylmalate dehydratase small subunit: leuD.
3) (2R,3S)-3-Isopropylmalate <=> 4-Methyl-2-oxopentanoate. (2R,3S)-3-Isopropylmalate + NAD+ <=> (2S)-2-Isopropyl-3-oxosuccinate + NADH + H+ (R04426, EC 1.1.1.85). Catalysed by 3-isopropylmalate dehydrogenase: leuB (H1Q58_00645). Then: 4-Methyl-2-oxopentanoate + CO2 <=> (2S)-2-Isopropyl-3-oxosuccinate (R01652). Non-enzymatic.

[Fatty acid biosynthesis, initiation (module M00082, complete in this genome)]
1) Acetyl-CoA <=> Malonyl-CoA. ATP + Acetyl-CoA + HCO3- <=> ADP + Orthophosphate + Malonyl-CoA (R00742, EC 6.4.1.2). Catalysed by acetyl-CoA carboxylase, biotin carboxylase subunit: accC (H1Q58_07695), H1Q58_10410; acetyl-CoA carboxylase carboxyl transferase subunit alpha: H1Q58_06570; acetyl-CoA carboxylase carboxyl transferase subunit beta: H1Q58_06565; acetyl-CoA carboxylase biotin carboxyl carrier protein: accB (H1Q58_07690), H1Q58_10405.
2) Malonyl-CoA <=> Malonyl-[acyl-carrier protein]. Malonyl-CoA + Acyl-carrier protein <=> CoA + Malonyl-[acyl-carrier protein] (R01626, EC 2.3.1.39). Catalysed by [acyl-carrier-protein] S-malonyltransferase: fabD (H1Q58_10100).
3) From the substrate of step 1: Acetyl-CoA <=> Acetyl-[acyl-carrier protein]. Reaction R01624. No gene is listed for this step.
4) Acetyl-[acyl-carrier protein] + Malonyl-[acyl-carrier protein] <=> Acetoacetyl-[acp]. Reaction R04355 (fabF), as in step 1 of module M00083.
* Alternative to steps 3-4: Acetyl-CoA + Malonyl-[acyl-carrier protein] <=> Acetoacetyl-[acp]. Acetyl-CoA + Malonyl-[acyl-carrier protein] <=> Acetoacetyl-[acp] + CoA + CO2 (R10707, EC 2.3.1.180). Catalysed by 3-oxoacyl-[acyl-carrier-protein] synthase III: H1Q58_10995, H1Q58_15085.

[Glycogen biosynthesis, glucose-1P => glycogen/starch (module M00854, complete in this genome)]
1) D-Glucose 1-phosphate <=> UDP-glucose. UTP + D-Glucose 1-phosphate <=> Diphosphate + UDP-glucose (R00289, EC 2.7.7.9). Catalysed by UTP--glucose-1-phosphate uridylyltransferase: galU (H1Q58_11700), galU (H1Q58_12365).
2) UDP-glucose <=> Amylose. Reaction R00292. No gene is listed for this step.
3) From the substrate of step 1: D-Glucose 1-phosphate <=> ADP-glucose. ATP + D-Glucose 1-phosphate <=> Diphosphate + ADP-glucose (R00948, EC 2.7.7.27). Catalysed by glucose-1-phosphate adenylyltransferase: H1Q58_01725, H1Q58_01730.
4) ADP-glucose <=> Amylose. ADP-glucose + Amylose <=> ADP + Amylose (R02421, EC 2.4.1.21). Catalysed by starch synthase: glgA (H1Q58_01735).
5) Amylose <=> Starch (R02110, EC 2.4.1.18). Catalysed by 1,4-alpha-glucan branching enzyme: glgB (H1Q58_01720).

[Proline metabolism (module M00972, complete in this genome)]
1) L-Ornithine <=> L-Glutamate 5-semialdehyde. L-Ornithine + 2-Oxoglutarate <=> L-Glutamate 5-semialdehyde + L-Glutamate (R00667, EC 2.6.1.13). Catalysed by ornithine--oxo-acid transaminase: H1Q58_05990.
2) L-Glutamate 5-semialdehyde <=> (S)-1-Pyrroline-5-carboxylate. L-Glutamate 5-semialdehyde <=> (S)-1-Pyrroline-5-carboxylate + H2O (R03314). Non-enzymatic.
3) (S)-1-Pyrroline-5-carboxylate <=> L-Proline. L-Proline + NAD+ <=> (S)-1-Pyrroline-5-carboxylate + NADH + H+ (R01248, EC 1.5.1.2). Catalysed by pyrroline-5-carboxylate reductase: proC (H1Q58_08430). Alternatively: L-Proline + NADP+ <=> (S)-1-Pyrroline-5-carboxylate + NADPH + H+ (R01251, EC 1.5.1.2). Catalysed by pyrroline-5-carboxylate reductase: proC.
4) L-Proline <=> (S)-1-Pyrroline-5-carboxylate. L-Proline + Quinone <=> (S)-1-Pyrroline-5-carboxylate + Hydroquinone (R01253, EC 1.5.5.2). Catalysed by proline dehydrogenase: H1Q58_01650, H1Q58_01685.

[Thiamine salvage pathway, HMP/HET => TMP (module M00899, complete in this genome)]
1) 5-(2-Hydroxyethyl)-4-methylthiazole <=> 4-Methyl-5-(2-phosphooxyethyl)thiazole. ATP + 5-(2-Hydroxyethyl)-4-methylthiazole <=> ADP + 4-Methyl-5-(2-phosphooxyethyl)thiazole (R04448, EC 2.7.1.50). Catalysed by hydroxyethylthiazole kinase: thiM (H1Q58_12840).
2) New starting compound: 4-Amino-5-hydroxymethyl-2-methylpyrimidine <=> 4-Amino-2-methyl-5-(phosphooxymethyl)pyrimidine. ATP + 4-Amino-5-hydroxymethyl-2-methylpyrimidine <=> ADP + 4-Amino-2-methyl-5-(phosphooxymethyl)pyrimidine (R03471, EC 2.7.1.49). Catalysed by hydroxymethylpyrimidine/phosphomethylpyrimidine kinase: thiD (H1Q58_12835).
3) 4-Amino-2-methyl-5-(phosphooxymethyl)pyrimidine <=> 4-Amino-5-hydroxymethyl-2-methylpyrimidine diphosphate. ATP + 4-Amino-2-methyl-5-(phosphooxymethyl)pyrimidine <=> ADP + 4-Amino-5-hydroxymethyl-2-methylpyrimidine diphosphate (R04509, EC 2.7.4.7). Catalysed by hydroxymethylpyrimidine/phosphomethylpyrimidine kinase: thiD.
4) 4-Amino-5-hydroxymethyl-2-methylpyrimidine diphosphate + 4-Methyl-5-(2-phosphooxyethyl)thiazole <=> Thiamin monophosphate. 4-Amino-5-hydroxymethyl-2-methylpyrimidine diphosphate + 4-Methyl-5-(2-phosphooxyethyl)thiazole <=> Diphosphate + Thiamin monophosphate (R03223, EC 2.5.1.3). Catalysed by thiamine-phosphate pyrophosphorylase: H1Q58_12830.

[C10-C20 isoprenoid biosynthesis, bacteria (module M00364, complete in this genome)]
1) Dimethylallyl diphosphate + Isopentenyl diphosphate <=> Geranyl diphosphate. Dimethylallyl diphosphate + Isopentenyl diphosphate <=> Diphosphate + Geranyl diphosphate (R01658, EC 2.5.1.1). Catalysed by geranylgeranyl diphosphate synthase, type II: H1Q58_07725.
2) Geranyl diphosphate + Isopentenyl diphosphate <=> trans,trans-Farnesyl diphosphate. Geranyl diphosphate + Isopentenyl diphosphate <=> Diphosphate + trans,trans-Farnesyl diphosphate (R02003, EC 2.5.1.10). Catalysed by geranylgeranyl diphosphate synthase, type II: H1Q58_07725.
3) trans,trans-Farnesyl diphosphate + Isopentenyl diphosphate <=> Geranylgeranyl diphosphate. trans,trans-Farnesyl diphosphate + Isopentenyl diphosphate <=> Diphosphate + Geranylgeranyl diphosphate (R02061, EC 2.5.1.29). Catalysed by geranylgeranyl diphosphate synthase, type II: H1Q58_07725.

[Proline biosynthesis, glutamate => proline (module M00015, complete in this genome)]
1) L-Glutamate <=> L-Glutamyl 5-phosphate. ATP + L-Glutamate <=> ADP + L-Glutamyl 5-phosphate (R00239, EC 2.7.2.11). Catalysed by glutamate 5-kinase: proB (H1Q58_15895).
2) L-Glutamyl 5-phosphate <=> L-Glutamate 5-semialdehyde. L-Glutamate 5-semialdehyde + Orthophosphate + NADP+ <=> L-Glutamyl 5-phosphate + NADPH + H+ (R03313, EC 1.2.1.41). Catalysed by glutamate-5-semialdehyde dehydrogenase: H1Q58_15890.
3) L-Glutamate 5-semialdehyde <=> (S)-1-Pyrroline-5-carboxylate. L-Glutamate 5-semialdehyde <=> (S)-1-Pyrroline-5-carboxylate + H2O (R03314). Non-enzymatic.
4) (S)-1-Pyrroline-5-carboxylate <=> L-Proline. Reaction R01251 (proC), as in step 3 of module M00972.

[Phosphatidylcholine (PC) biosynthesis, PE => PC (module M00091, complete in this genome)]
1) Phosphatidylethanolamine <=> Phosphatidyl-N-methylethanolamine. S-Adenosyl-L-methionine + Phosphatidylethanolamine <=> S-Adenosyl-L-homocysteine + Phosphatidyl-N-methylethanolamine (R02056, EC 2.1.1.17). Catalysed by phosphatidylethanolamine/phosphatidyl-N-methylethanolamine N-methyltransferase: H1Q58_16430.
2) Phosphatidyl-N-methylethanolamine <=> Phosphatidyl-N-dimethylethanolamine. S-Adenosyl-L-methionine + Phosphatidyl-N-methylethanolamine <=> S-Adenosyl-L-homocysteine + Phosphatidyl-N-dimethylethanolamine (R03424, EC 2.1.1.71). Catalysed by phosphatidylethanolamine/phosphatidyl-N-methylethanolamine N-methyltransferase: H1Q58_16430.
3) Phosphatidyl-N-dimethylethanolamine <=> Phosphatidylcholine. S-Adenosyl-L-methionine + Phosphatidyl-N-dimethylethanolamine <=> S-Adenosyl-L-homocysteine + Phosphatidylcholine (R01320, EC 2.1.1.71). Catalysed by phosphatidylethanolamine/phosphatidyl-N-methylethanolamine N-methyltransferase: H1Q58_16430.

[Phosphatidylethanolamine (PE) biosynthesis, PA => PS => PE (module M00093, complete in this genome)]
1) Phosphatidate <=> CDP-diacylglycerol. CTP + Phosphatidate <=> Diphosphate + CDP-diacylglycerol (R01799, EC 2.7.7.41). Catalysed by phosphatidate cytidylyltransferase: H1Q58_09945.
2) CDP-diacylglycerol <=> Phosphatidylserine. CDP-diacylglycerol + L-Serine <=> CMP + Phosphatidylserine (R01800, EC 2.7.8.8). Catalysed by CDP-diacylglycerol---serine O-phosphatidyltransferase: pssA (H1Q58_07265).
3) Phosphatidylserine <=> Phosphatidylethanolamine. Phosphatidylserine <=> Phosphatidylethanolamine + CO2 (R02055, EC 4.1.1.65). Catalysed by phosphatidylserine decarboxylase: H1Q58_07270.

[Arginine biosynthesis, ornithine => arginine (module M00844, complete in this genome)]
1) Carbamoyl phosphate + L-Ornithine <=> L-Citrulline. Carbamoyl phosphate + L-Ornithine <=> Orthophosphate + L-Citrulline (R01398, EC 2.1.3.3). Catalysed by ornithine carbamoyltransferase: argF (H1Q58_00300).
2) L-Citrulline + L-Aspartate <=> N-(L-Arginino)succinate. ATP + L-Citrulline + L-Aspartate <=> AMP + Diphosphate + N-(L-Arginino)succinate (R01954, EC 6.3.4.5). Catalysed by argininosuccinate synthase: H1Q58_08445.
3) N-(L-Arginino)succinate <=> L-Arginine + Fumarate. N-(L-Arginino)succinate <=> Fumarate + L-Arginine (R01086, EC 4.3.2.1). Catalysed by argininosuccinate lyase: argH (H1Q58_08450).

[Lipoic acid biosynthesis, animals and bacteria, octanoyl-ACP => dihydrolipoyl-H => dihydrolipoyl-E2 (module M00883, complete in this genome)]
1) Octanoyl-[acp] <=> [Glycine cleavage system H]-N6-octanoyl-L-lysine. Octanoyl-[acp] + Glycine cleavage system H <=> [Glycine cleavage system H]-N6-octanoyl-L-lysine + Acyl-carrier protein (R12428, EC 2.3.1.181). Catalysed by lipoyl(octanoyl) transferase: H1Q58_13795.
2) [Glycine cleavage system H]-N6-octanoyl-L-lysine <=> Dihydrolipoylprotein. [Glycine cleavage system H]-N6-octanoyl-L-lysine + [Fe-S] cluster scaffold protein carrying a [4Fe-4S]2+ cluster + 2 S-Adenosyl-L-methionine + 2 Reduced [2Fe-2S] ferredoxin + 8 H+ <=> Dihydrolipoylprotein + [Fe-S] cluster scaffold protein + 2 Hydrogen sulfide + 4 Fe2+ + 2 L-Methionine + 2 5'-Deoxyadenosine + 2 Oxidized [2Fe-2S] ferredoxin (R12424, EC 2.8.1.8). Catalysed by lipoyl synthase: lipA (H1Q58_13790).
3) Dihydrolipoylprotein <=> Enzyme N6-(dihydrolipoyl)lysine. Dihydrolipoylprotein + Lipoyl-carrier protein E2 <=> Glycine cleavage system H + Enzyme N6-(dihydrolipoyl)lysine (R12432, EC 2.3.1.204). Catalysed by lipoyl-[GcvH]:protein N-lipoyltransferase: H1Q58_13385.

[Cysteine biosynthesis, serine => cysteine (module M00021, complete in this genome)]
1) L-Serine <=> O-Acetyl-L-serine. L-Serine + Acetyl-CoA <=> O-Acetyl-L-serine + CoA (R00586, EC 2.3.1.30). Catalysed by serine O-acetyltransferase: cysE (H1Q58_00520).
2) O-Acetyl-L-serine + Hydrogen sulfide <=> L-Cysteine. O-Acetyl-L-serine + Hydrogen sulfide <=> L-Cysteine + Acetate (R00897, EC 2.5.1.47). Catalysed by cysteine synthase: cysK (H1Q58_00360), cysK (H1Q58_04390).

[UDP-ManNAcA biosynthesis, UDP-GlcNAc => UDP-ManNAcA (module M01014, complete in this genome)]
1) UDP-N-acetyl-alpha-D-glucosamine <=> UDP-N-acetyl-D-mannosamine (R00420, EC 5.1.3.14). Catalysed by UDP-N-acetylglucosamine 2-epimerase (non-hydrolysing): wecB (H1Q58_13140).
2) UDP-N-acetyl-D-mannosamine <=> UDP-N-acetyl-D-mannosaminouronate. UDP-N-acetyl-D-mannosamine + 2 NAD+ + H2O <=> UDP-N-acetyl-D-mannosaminouronate + 2 NADH + 2 H+ (R03317, EC 1.1.1.336). Catalysed by UDP-N-acetyl-D-mannosaminuronic acid dehydrogenase: H1Q58_12370, H1Q58_12935.

[Pentose phosphate pathway (Pentose phosphate cycle) (module M00004, partly present)]
1) beta-D-Glucose 6-phosphate <=> D-Glucono-1,5-lactone 6-phosphate. Reaction R02736 or R10907. No gene is listed for this step.
2) D-Glucono-1,5-lactone 6-phosphate <=> 6-Phospho-D-gluconate. D-Glucono-1,5-lactone 6-phosphate + H2O <=> 6-Phospho-D-gluconate (R02035, EC 3.1.1.31). Catalysed by 6-phosphogluconolactonase: H1Q58_01705.
3) 6-Phospho-D-gluconate <=> D-Ribulose 5-phosphate. 6-Phospho-D-gluconate + NADP+ <=> D-Ribulose 5-phosphate + CO2 + NADPH + H+ (R01528, EC 1.1.1.44). Catalysed by 6-phosphogluconate dehydrogenase: gnd (H1Q58_08335). Alternatively: 6-Phospho-D-gluconate + NAD+ <=> D-Ribulose 5-phosphate + CO2 + NADH + H+ (R10221, EC 1.1.1.343). Catalysed by 6-phosphogluconate dehydrogenase: gnd.
4) D-Ribulose 5-phosphate <=> D-Xylulose 5-phosphate. Reaction R01529 (H1Q58_10150), as in step 4 of module M00007.
5) From the product of step 3: D-Ribulose 5-phosphate <=> D-Ribose 5-phosphate. Reaction R01056 (rpiB), as in step 5 of module M00007.
6) D-Ribose 5-phosphate + D-Xylulose 5-phosphate <=> Sedoheptulose 7-phosphate + D-Glyceraldehyde 3-phosphate. Reaction R01641 (tkt), as in step 3 of module M00007.
7) Sedoheptulose 7-phosphate + D-Glyceraldehyde 3-phosphate <=> D-Erythrose 4-phosphate + D-Fructose 6-phosphate. Reaction R08575 (fsa), as in step 2 of module M00007.
8) D-Erythrose 4-phosphate + D-Xylulose 5-phosphate <=> D-Fructose 6-phosphate + D-Glyceraldehyde 3-phosphate. Reaction R01067 (tkt), as in step 1 of module M00007.
9) D-Fructose 6-phosphate <=> alpha-D-Glucose 6-phosphate. Reaction R13199 (H1Q58_04495), as in step 2 of module M00001.
10) alpha-D-Glucose 6-phosphate <=> beta-D-Glucose 6-phosphate (R02739, EC 5.3.1.9). Catalysed by glucose-6-phosphate isomerase: H1Q58_04495.

[Heme biosynthesis, plants and bacteria, glutamate => heme (module M00121, partly present)]
1) L-Glutamate <=> L-Glutamyl-tRNA(Glu). tRNA(Glu) + L-Glutamate + ATP <=> L-Glutamyl-tRNA(Glu) + Diphosphate + AMP (R05578, EC 6.1.1.24). Catalysed by nondiscriminating glutamyl-tRNA synthetase: H1Q58_00515.
2) L-Glutamyl-tRNA(Glu) <=> (S)-4-Amino-5-oxopentanoate. Reaction R04109 (H1Q58_06890), as in step 1 of module M00926.
3) (S)-4-Amino-5-oxopentanoate <=> 5-Aminolevulinate. Reaction R02272 (H1Q58_05005, hemL), as in step 2 of module M00926.
4) 5-Aminolevulinate <=> Porphobilinogen. Reaction R00036 (hemB), as in step 3 of module M00926.
5) Porphobilinogen <=> Hydroxymethylbilane. Reaction R00084 (hemC), as in step 4 of module M00926.
6) Hydroxymethylbilane <=> Uroporphyrinogen III. Reaction R03165 (H1Q58_06905), as in step 5 of module M00926.
7) Uroporphyrinogen III <=> Coproporphyrinogen III. Reaction R03197 (hemE), as in step 6 of module M00926.
8) Coproporphyrinogen III <=> Protoporphyrinogen IX. Coproporphyrinogen III + 2 S-Adenosyl-L-methionine <=> Protoporphyrinogen IX + 2 CO2 + 2 L-Methionine + 2 5'-Deoxyadenosine (R06895, EC 1.3.98.3). Catalysed by oxygen-independent coproporphyrinogen III oxidase: H1Q58_07350.
9) Protoporphyrinogen IX <=> Protoporphyrin. Protoporphyrinogen IX + 3 Oxygen <=> Protoporphyrin + 3 Hydrogen peroxide (R03222, EC 1.3.3.4). Catalysed by protoporphyrinogen/coproporphyrinogen III oxidase: H1Q58_01600.
10) Protoporphyrin <=> Heme. Protoporphyrin + Fe2+ <=> Heme + 2 H+ (R00310, EC 4.98.1.1). Catalysed by protoporphyrin/coproporphyrin ferrochelatase: hemH.

[Cobalamin biosynthesis, cobyrinate a,c-diamide => cobalamin (module M00122, partly present)]
1) Cob(II)yrinate a,c diamide <=> Adenosyl cobyrinate a,c diamide. 2 ATP + 2 Cob(II)yrinate a,c diamide + [Reduced NADPH---hemoprotein reductase] <=> 2 Triphosphate + 2 Adenosyl cobyrinate a,c diamide + [Oxidized NADPH---hemoprotein reductase] (R12184, EC 2.5.1.17). Catalysed by cob(I)alamin adenosyltransferase: H1Q58_04035, H1Q58_05020, H1Q58_13290.
2) Adenosyl cobyrinate a,c diamide <=> Adenosyl cobyrinate hexaamide. Reaction R05225. No gene is listed for this step.
3) Adenosyl cobyrinate hexaamide <=> Adenosyl cobinamide. ATP + Adenosyl cobyrinate hexaamide + (R)-1-Aminopropan-2-ol <=> ADP + Orthophosphate + Adenosyl cobinamide (R07302, EC 6.3.1.10). Catalysed by adenosylcobinamide-phosphate synthase: cobD (H1Q58_13320).
4) Adenosyl cobinamide <=> Adenosyl cobinamide phosphate. Adenosyl cobinamide + ATP <=> Adenosyl cobinamide phosphate + ADP (R05221, EC 2.7.1.156). Catalysed by adenosylcobinamide kinase / adenosylcobinamide-phosphate guanylyltransferase: H1Q58_13295, H1Q58_13310. Alternatively: Adenosyl cobinamide + GTP <=> Adenosyl cobinamide phosphate + GDP (R06558, EC 2.7.1.156). Catalysed by adenosylcobinamide kinase / adenosylcobinamide-phosphate guanylyltransferase: H1Q58_13295, H1Q58_13310.
* Alternative to steps 3-4: Adenosyl cobyrinate hexaamide <=> Adenosyl cobinamide phosphate. Adenosyl cobyrinate hexaamide + D-1-Aminopropan-2-ol O-phosphate + ATP <=> Adenosyl cobinamide phosphate + ADP + Orthophosphate (R06529, EC 6.3.1.10). Catalysed by adenosylcobinamide-phosphate synthase: cobD.
5) Adenosyl cobinamide phosphate <=> Adenosine-GDP-cobinamide. Adenosyl cobinamide phosphate + GTP <=> Adenosine-GDP-cobinamide + Diphosphate (R05222, EC 2.7.7.62). Catalysed by adenosylcobinamide kinase / adenosylcobinamide-phosphate guanylyltransferase: H1Q58_13295, H1Q58_13310.
6) New starting compound: Dimethylbenzimidazole <=> N1-(5-Phospho-alpha-D-ribosyl)-5,6-dimethylbenzimidazole. Reaction R04148. No gene is listed for this step.
7) N1-(5-Phospho-alpha-D-ribosyl)-5,6-dimethylbenzimidazole <=> alpha-Ribazole. N1-(5-Phospho-alpha-D-ribosyl)-5,6-dimethylbenzimidazole + H2O <=> alpha-Ribazole + Orthophosphate (R04594, EC 3.1.3.73). Catalysed by alpha-ribazole phosphatase: H1Q58_13300.
8) Adenosine-GDP-cobinamide + alpha-Ribazole <=> Cobamide coenzyme. Cobamide coenzyme + GMP <=> Adenosine-GDP-cobinamide + alpha-Ribazole (R05223, EC 2.7.8.26). Catalysed by adenosylcobinamide-GDP ribazoletransferase: cobS (H1Q58_13305).

[Pimeloyl-ACP biosynthesis, BioC-BioH pathway, malonyl-ACP => pimeloyl-ACP (module M00572, partly present)]
1) Malonyl-[acyl-carrier protein] <=> Malonyl-[acp] methyl ester. Reaction R09543. No gene is listed for this step.
2) Malonyl-[acp] methyl ester <=> 3-Ketoglutaryl-[acp] methyl ester. Malonyl-[acp] methyl ester + Malonyl-[acyl-carrier protein] <=> 3-Ketoglutaryl-[acp] methyl ester + CO2 + Acyl-carrier protein (R10115, EC 2.3.1.179). Catalysed by 3-oxoacyl-[acyl-carrier-protein] synthase II: fabF.
3) 3-Ketoglutaryl-[acp] methyl ester <=> 3-Hydroxyglutaryl-[acp] methyl ester. 3-Ketoglutaryl-[acp] methyl ester + NADPH + H+ <=> 3-Hydroxyglutaryl-[acp] methyl ester + NADP+ (R10116, EC 1.1.1.100). Catalysed by 3-oxoacyl-[acyl-carrier protein] reductase: H1Q58_01975, H1Q58_09810, fabG.
4) 3-Hydroxyglutaryl-[acp] methyl ester <=> Enoylglutaryl-[acp] methyl ester. 3-Hydroxyglutaryl-[acp] methyl ester <=> Enoylglutaryl-[acp] methyl ester + H2O (R10117, EC 4.2.1.59). Catalysed by 3-hydroxyacyl-[acyl-carrier-protein] dehydratase: fabZ.
5) Enoylglutaryl-[acp] methyl ester <=> Glutaryl-[acp] methyl ester. Enoylglutaryl-[acp] methyl ester + NADPH + H+ <=> Glutaryl-[acp] methyl ester + NADP+ (R10118, EC 1.3.1.10). Catalysed by enoyl-[acyl-carrier protein] reductase I: fabI.
6) Glutaryl-[acp] methyl ester <=> 3-Ketopimeloyl-[acp] methyl ester. Glutaryl-[acp] methyl ester + Malonyl-[acyl-carrier protein] <=> 3-Ketopimeloyl-[acp] methyl ester + CO2 + Acyl-carrier protein (R10119, EC 2.3.1.179). Catalysed by 3-oxoacyl-[acyl-carrier-protein] synthase II: fabF.
7) 3-Ketopimeloyl-[acp] methyl ester <=> 3-Hydroxypimeloyl-[acp] methyl ester. 3-Ketopimeloyl-[acp] methyl ester + NADPH + H+ <=> 3-Hydroxypimeloyl-[acp] methyl ester + NADP+ (R10120, EC 1.1.1.100). Catalysed by 3-oxoacyl-[acyl-carrier protein] reductase: H1Q58_01975, H1Q58_09810, fabG.
8) 3-Hydroxypimeloyl-[acp] methyl ester <=> Enoylpimeloyl-[acp] methyl ester. 3-Hydroxypimeloyl-[acp] methyl ester <=> Enoylpimeloyl-[acp] methyl ester + H2O (R10121, EC 4.2.1.59). Catalysed by 3-hydroxyacyl-[acyl-carrier-protein] dehydratase: fabZ.
9) Enoylpimeloyl-[acp] methyl ester <=> Pimeloyl-[acyl-carrier protein] methyl ester. Enoylpimeloyl-[acp] methyl ester + NADPH + H+ <=> Pimeloyl-[acyl-carrier protein] methyl ester + NADP+ (R10122, EC 1.3.1.10). Catalysed by enoyl-[acyl-carrier protein] reductase I: fabI.
10) Pimeloyl-[acyl-carrier protein] methyl ester <=> Pimeloyl-[acyl-carrier protein]. Reaction R09725. No gene is listed for this step.

[Methionine salvage pathway (module M00034, partly present)]
1) L-Methionine <=> S-Adenosyl-L-methionine. Reaction R00177 (H1Q58_06205), as in step 1 of module M00609.
2) S-Adenosyl-L-methionine <=> S-Adenosylmethioninamine. Reaction R00178 (H1Q58_06655), as in step 3 of module M00133.
3) S-Adenosylmethioninamine <=> 5'-Methylthioadenosine. Reaction R01920 (speE), as in step 4 of module M00133.
4) 5'-Methylthioadenosine <=> 5-Methylthio-D-ribose. 5'-Methylthioadenosine + H2O <=> Adenine + 5-Methylthio-D-ribose (R01401, EC 3.2.2.9). Catalysed by adenosylhomocysteine nucleosidase: mtnN.
5) 5-Methylthio-D-ribose <=> S-Methyl-5-thio-D-ribose 1-phosphate. ATP + 5-Methylthio-D-ribose <=> ADP + S-Methyl-5-thio-D-ribose 1-phosphate (R04143, EC 2.7.1.100). Catalysed by 5-methylthioribose kinase: mtnK (H1Q58_12310).
* Alternative to steps 4-5: 5'-Methylthioadenosine <=> S-Methyl-5-thio-D-ribose 1-phosphate. 5'-Methylthioadenosine + Orthophosphate <=> Adenine + S-Methyl-5-thio-D-ribose 1-phosphate (R01402, EC 2.4.2.28). Catalysed by purine-nucleoside/S-methyl-5'-thioadenosine phosphorylase / adenosine deaminase: H1Q58_15930.
6) S-Methyl-5-thio-D-ribose 1-phosphate <=> S-Methyl-5-thio-D-ribulose 1-phosphate (R04420, EC 5.3.1.23). Catalysed by methylthioribose-1-phosphate isomerase: mtnA (H1Q58_12315).
7) S-Methyl-5-thio-D-ribulose 1-phosphate <=> 2,3-Diketo-5-methylthiopentyl-1-phosphate. Reaction R07392. No gene is listed for this step.
8) 2,3-Diketo-5-methylthiopentyl-1-phosphate <=> 2-Hydroxy-3-keto-5-methylthiopentenyl-1-phosphate. Reaction R07393. No gene is listed for this step.
9) 2-Hydroxy-3-keto-5-methylthiopentenyl-1-phosphate <=> 1,2-Dihydroxy-5-(methylthio)pent-1-en-3-one. Reaction R07394. No gene is listed for this step.
10) 1,2-Dihydroxy-5-(methylthio)pent-1-en-3-one <=> 4-Methylthio-2-oxobutanoic acid. Reaction R07364. No gene is listed for this step.
11) 4-Methylthio-2-oxobutanoic acid => L-Methionine. L-Glutamine + 4-Methylthio-2-oxobutanoic acid <=> 2-Oxoglutaramate + L-Methionine (R12507, EC 2.6.1.117). Catalysed by L-glutamine---4-(methylsulfanyl)-2-oxobutanoate aminotransferase: H1Q58_14280.

[Leucine degradation, leucine => acetoacetate + acetyl-CoA (module M00036, partly present)]
1) L-Leucine <=> 4-Methyl-2-oxopentanoate. L-Leucine + 2-Oxoglutarate <=> 4-Methyl-2-oxopentanoate + L-Glutamate (R01090, EC 2.6.1.42). Catalysed by branched-chain amino acid aminotransferase: ilvE, H1Q58_15920.
2) 4-Methyl-2-oxopentanoate + Enzyme N6-(lipoyl)lysine => [Dihydrolipoyllysine-residue (2-methylpropanoyl)transferase] S-(3-methylbutanoyl)dihydrolipoyllysine. 4-Methyl-2-oxopentanoate + Thiamin diphosphate <=> 3-Methyl-1-hydroxybutyl-ThPP + CO2 (R07601, EC 1.2.4.4). Catalysed by 2-oxoisovalerate dehydrogenase E1 component subunit alpha: H1Q58_07790; 2-oxoisovalerate dehydrogenase E1 component subunit beta: H1Q58_07795. Then: 3-Methyl-1-hydroxybutyl-ThPP + Enzyme N6-(lipoyl)lysine <=> [Dihydrolipoyllysine-residue (2-methylpropanoyl)transferase] S-(3-methylbutanoyl)dihydrolipoyllysine + Thiamin diphosphate (R07602, EC 1.2.4.4). Catalysed by 2-oxoisovalerate dehydrogenase E1 component subunit alpha: H1Q58_07790; 2-oxoisovalerate dehydrogenase E1 component subunit beta: H1Q58_07795.
3) [Dihydrolipoyllysine-residue (2-methylpropanoyl)transferase] S-(3-methylbutanoyl)dihydrolipoyllysine <=> 3-Methylbutanoyl-CoA + Enzyme N6-(dihydrolipoyl)lysine. 3-Methylbutanoyl-CoA + Enzyme N6-(dihydrolipoyl)lysine <=> CoA + [Dihydrolipoyllysine-residue (2-methylpropanoyl)transferase] S-(3-methylbutanoyl)dihydrolipoyllysine (R04097, EC 2.3.1.168). Catalysed by 2-oxoisovalerate dehydrogenase E2 component (dihydrolipoyl transacylase): H1Q58_07800.
4) Enzyme N6-(dihydrolipoyl)lysine <=> Enzyme N6-(lipoyl)lysine. Reaction R07618 (lpdA), as in step 6 of module M00009.
5) From the product of step 3: 3-Methylbutanoyl-CoA <=> 3-Methylcrotonyl-CoA. 3-Methylbutanoyl-CoA + FAD <=> 3-Methylcrotonyl-CoA + FADH2 (R04095, EC 1.3.8.7). Catalysed by acyl-CoA dehydrogenase: H1Q58_02435, H1Q58_14035.
6) 3-Methylcrotonyl-CoA <=> 3-Methylglutaconyl-CoA. Reaction R04138. No gene is listed for this step.
7) 3-Methylglutaconyl-CoA <=> (S)-3-Hydroxy-3-methylglutaryl-CoA. Reaction R02085. No gene is listed for this step.
8) (S)-3-Hydroxy-3-methylglutaryl-CoA <=> Acetoacetate. (S)-3-Hydroxy-3-methylglutaryl-CoA <=> Acetyl-CoA + Acetoacetate (R01360, EC 4.1.3.4). Catalysed by hydroxymethylglutaryl-CoA lyase: H1Q58_09600.

[Methylcitrate cycle (module M00982, partly present)]
1) Oxaloacetate + Propanoyl-CoA <=> 2-Methylcitrate. 2-Methylcitrate + CoA <=> Propanoyl-CoA + Oxaloacetate + H2O (R00931, EC 2.3.3.5). Catalysed by 2-methylcitrate synthase: citZ.
2) 2-Methylcitrate <=> 2-Methyl-trans-aconitate. Reaction R11263. No gene is listed for this step.
3) 2-Methyl-trans-aconitate <=> (Z)-But-2-ene-1,2,3-tricarboxylate. Reaction R11264. No gene is listed for this step.
4) (Z)-But-2-ene-1,2,3-tricarboxylate <=> (2S,3R)-3-Hydroxybutane-1,2,3-tricarboxylate. (2S,3R)-3-Hydroxybutane-1,2,3-tricarboxylate <=> (Z)-But-2-ene-1,2,3-tricarboxylate + H2O (R04425, EC 4.2.1.99). Catalysed by aconitate hydratase A / 2-methylisocitrate dehydratase: acnA.
5) (2S,3R)-3-Hydroxybutane-1,2,3-tricarboxylate <=> Succinate. (2S,3R)-3-Hydroxybutane-1,2,3-tricarboxylate <=> Pyruvate + Succinate (R00409, EC 4.1.3.30). Catalysed by isocitrate/methylisocitrate lyase: aceA.
6) Succinate <=> Fumarate. Reaction R02164 (sdhA, sdhB, H1Q58_06815), as in step 8 of module M00009.
7) Fumarate <=> (S)-Malate. Reaction R01082 (fumC), as in step 9 of module M00009.
8) (S)-Malate <=> Oxaloacetate. Reaction R00342 (mdh), as in step 10 of module M00009. Alternatively: Reaction R00361 (mqo), as in step 10 of module M00009.

[De novo pyrimidine biosynthesis, glutamine (+ PRPP) => UMP (module M00051, partly present)]
1) L-Glutamine <=> Carbamoyl phosphate. 2 ATP + L-Glutamine + HCO3- + H2O <=> 2 ADP + Orthophosphate + L-Glutamate + Carbamoyl phosphate (R00575, EC 6.3.5.5). Catalysed by carbamoyl-phosphate synthase large subunit: H1Q58_00305, carB (H1Q58_10255); carbamoyl-phosphate synthase small subunit: H1Q58_00310, carA (H1Q58_10260).
2) Carbamoyl phosphate <=> N-Carbamoyl-L-aspartate. Carbamoyl phosphate + L-Aspartate <=> Orthophosphate + N-Carbamoyl-L-aspartate (R01397, EC 2.1.3.2). Catalysed by aspartate carbamoyltransferase catalytic subunit: H1Q58_10270.
3) N-Carbamoyl-L-aspartate <=> (S)-Dihydroorotate. (S)-Dihydroorotate + H2O <=> N-Carbamoyl-L-aspartate (R01993, EC 3.5.2.3). Catalysed by dihydroorotase: H1Q58_10265.
4) (S)-Dihydroorotate <=> Orotate. (S)-Dihydroorotate + NAD+ <=> Orotate + H+ + NADH (R01869, EC 1.3.1.14). Catalysed by dihydroorotate dehydrogenase electron transfer subunit: H1Q58_10250; dihydroorotate dehydrogenase (NAD+) catalytic subunit: H1Q58_10245.
5) Orotate + 5-Phospho-alpha-D-ribose 1-diphosphate <=> Orotidine 5'-phosphate. Orotidine 5'-phosphate + Diphosphate <=> Orotate + 5-Phospho-alpha-D-ribose 1-diphosphate (R01870, EC 2.4.2.10). Catalysed by orotate phosphoribosyltransferase: H1Q58_10235.
6) Orotidine 5'-phosphate <=> UMP. Orotidine 5'-phosphate <=> UMP + CO2 (R00965, EC 4.1.1.23). Catalysed by orotidine-5'-phosphate decarboxylase: pyrF (H1Q58_10240).

[NAD biosynthesis, tryptophan => quinolinate => NAD (module M00912, partly present)]
1) L-Tryptophan <=> L-Formylkynurenine. L-Tryptophan + Oxygen <=> L-Formylkynurenine (R00678, EC 1.13.11.11). Catalysed by tryptophan 2,3-dioxygenase: kynA (H1Q58_13605).
2) L-Formylkynurenine <=> L-Kynurenine. L-Formylkynurenine + H2O <=> Formate + L-Kynurenine (R01959, EC 3.5.1.9). Catalysed by arylformamidase: H1Q58_05260.
3) L-Kynurenine <=> 3-Hydroxy-L-kynurenine. Reaction R01960. No gene is listed for this step.
4) 3-Hydroxy-L-kynurenine <=> 3-Hydroxyanthranilate. 3-Hydroxy-L-kynurenine + H2O <=> 3-Hydroxyanthranilate + L-Alanine (R02668, EC 3.7.1.3). Catalysed by kynureninase: kynU (H1Q58_05255).
5) 3-Hydroxyanthranilate <=> 2-Amino-3-carboxymuconate semialdehyde. Reaction R02665. No gene is listed for this step.
6) 2-Amino-3-carboxymuconate semialdehyde <=> Quinolinate. Quinolinate + H2O <=> 2-Amino-3-carboxymuconate semialdehyde (R04293). Non-enzymatic.
7) Quinolinate <=> Nicotinate D-ribonucleotide. Reaction R03348 (nadC), as in step 3 of module M00115.
8) Nicotinate D-ribonucleotide <=> Deamino-NAD+. Reaction R03005 (H1Q58_07295), as in step 4 of module M00115.
9) Deamino-NAD+ <=> NAD+. Reaction R00189 (nadE), as in step 5 of module M00115.

[Pyrimidine deoxyribonucleotide biosynthesis, UDP => dTTP (module M00938, partly present)]
1) UDP <=> dUDP. Reaction R02018 (H1Q58_07670, H1Q58_15695, H1Q58_15690), as in step 7 of module M00053.
2) dUDP <=> dUTP. Reaction R02331 (ndk), as in step 8 of module M00053.
3) dUTP <=> dUMP. Reaction R02100. No gene is listed for this step.
4) dUMP <=> dTMP. dUMP + 5,10-Methylenetetrahydrofolate <=> Dihydrofolate + dTMP (R02101, EC 2.1.1.45). Catalysed by thymidylate synthase: H1Q58_08960.
5) dTMP <=> dTDP. ATP + dTMP <=> ADP + dTDP (R02094, EC 2.7.4.9). Catalysed by dTMP kinase: H1Q58_00165.
6) dTDP <=> dTTP. ATP + dTDP <=> ADP + dTTP (R02093, EC 2.7.4.6). Catalysed by nucleoside-diphosphate kinase: ndk.

[Phenylalanine biosynthesis, chorismate => phenylpyruvate => phenylalanine (module M00024, partly present)]
1) Chorismate <=> Prephenate (R01715, EC 5.4.99.5). Catalysed by chorismate mutase: aroH (H1Q58_09335); chorismate mutase: H1Q58_07080; 3-deoxy-7-phosphoheptulonate synthase / chorismate mutase: H1Q58_06375.
2) Prephenate <=> Phenylpyruvate. Prephenate <=> Phenylpyruvate + H2O + CO2 (R01373, EC 4.2.1.51). Catalysed by prephenate dehydratase: pheA (H1Q58_07085).
3) Phenylpyruvate <=> L-Phenylalanine. L-Phenylalanine + 2-Oxoglutarate <=> Phenylpyruvate + L-Glutamate (R00694, EC 2.6.1.1, 2.6.1.9). Catalysed by aspartate aminotransferase: H1Q58_09220; histidinol-phosphate aminotransferase: H1Q58_01550.

[Tyrosine biosynthesis, chorismate => HPP => tyrosine (module M00025, partly present)]
1) Chorismate <=> Prephenate. Reaction R01715 (aroH, H1Q58_07080, H1Q58_06375), as in step 1 of module M00024.
2) Prephenate <=> 3-(4-Hydroxyphenyl)pyruvate. Prephenate + NAD+ <=> 3-(4-Hydroxyphenyl)pyruvate + CO2 + NADH + H+ (R01728, EC 1.3.1.12). Catalysed by prephenate dehydrogenase: H1Q58_09330.
3) 3-(4-Hydroxyphenyl)pyruvate <=> L-Tyrosine. L-Tyrosine + 2-Oxoglutarate <=> 3-(4-Hydroxyphenyl)pyruvate + L-Glutamate (R00734, EC 2.6.1.1, 2.6.1.9). Catalysed by aspartate aminotransferase: H1Q58_09220; histidinol-phosphate aminotransferase: H1Q58_01550.

[GABA (gamma-Aminobutyrate) shunt (module M00027, partly present)]
1) L-Glutamate <=> 4-Aminobutanoate. Reaction R00261. No gene is listed for this step.
